One subsystem of Path2Models BMID000000141611, a genome-scale metabolic model of Xanthomonas oryzae pv. oryzae (strain KACC10331 / KXO85): 10 reactions and 11 genes.
The model assigns no subsystems; reactions are grouped by the KEGG pathway of their KEGG reaction, so a group may be only a fragment of its pathway. Arrows are two-way because the pipeline did not curate directions.

reaction | equation | compartment | EC | gene rule | PMID
5,10-Methylenetetrahydrofolate:glycine hydroxymethyltransferase | (6R)-5,10-methylenetetrahydrofolate + H2O + glycine ⇌ L-serine + (6S)-5,6,7,8-tetrahydrofolate | intracellular | 2.1.2.1 | XOO3860 or XOO1794 | -
(5-Glutamyl)-peptide:amino-acid 5-glutamyltransferase | H2O + gamma-Glutamyl-beta-cyanoalanine ⇌ H(+) + 3-cyano-L-alaninate + L-glutamate | intracellular | 2.3.2.2 | XOO2505 | -
gamma-Glutamyl-beta-aminopropiononitrile amidohydrolase | H2O + gamma-glutamyl-beta-aminopropiononitrile ⇌ β-aminopropionitrile + L-glutamate | intracellular | 2.3.2.2 | XOO2505 | -
RXN-5341.c | H2O + linamarin ⇌ beta-D-glucose + 2-hydroxy-2-methylpropanenitrile | intracellular | 3.2.1.21 | XOO1779 or XOO2352 or XOO2356 or XOO4123 or XOO4423 | -
RXN-9674.c | beta-D-glucose + (2R)-2-hydroxy-2-methylbutanenitrile ⇌ lotaustralin + H2O | intracellular | 3.2.1.21 | XOO1779 or XOO2352 or XOO2356 or XOO4123 or XOO4423 | -
RXN-9588.c | H2O + dhurrin ⇌ beta-D-glucose + (S)-4-hydroxymandelonitrile | intracellular | 3.2.1.-, 3.2.1.21 | XOO1779 or XOO2352 or XOO2356 or XOO4123 or XOO4423 | -
amygdalin beta-glucosidase | H2O + (R)-amygdalin ⇌ (R)-prunasin + D-glucopyranose | intracellular | 3.2.1.117, 3.2.1.21 | XOO1779 or XOO2352 or XOO2356 or XOO4123 or XOO4423 | -
(R)-Prunasin beta-D-glucohydrolase | H2O + (R)-prunasin ⇌ mandelonitrile + D-glucopyranose | intracellular | 3.2.1.118, 3.2.1.21 | XOO1779 or XOO2352 or XOO2356 or XOO4123 or XOO4423 | -
L-Asparagine amidohydrolase | NH4(+) + L-aspartate(1-) ⇌ L-asparagine zwitterion + H2O | intracellular | 3.5.1.1, 3.5.1.38, 3.5.5.4 | XOO3619 or XOO1523 or XOO1990 | -
L-aspartate:ammonia ligase (AMP-forming) | H(+) + diphosphate(3-) + AMP + L-asparagine zwitterion ⇌ NH4(+) + ATP + L-aspartate(1-) | intracellular | 6.3.1.1, 6.3.5.4 | XOO1523 or XOO1990 or XOO3619 | -

Genes: XOO3619, XOO1523, XOO1990, XOO3860, XOO1794, XOO2505, XOO1779, XOO2352, XOO2356, XOO4123, XOO4423

Subsystem: Cyanoamino acid metabolism